# Citrate cycle (TCA cycle) - Cereibacter sphaeroides ATCC 17029
KEGG pathway rsh00020
Organism: Cereibacter sphaeroides ATCC 17029 (Prokaryotes > Bacteria > Alphaproteobacteria > Cereibacter)
Projected from a reference pathway through KEGG orthologs, so not all of it need apply to this organism.
Class: Metabolism > Carbohydrate metabolism

The citrate cycle (TCA cycle, Krebs cycle) is an important aerobic pathway for the final steps of the oxidation of carbohydrates and fatty acids. The cycle starts with acetyl-CoA, the activated form of acetate, derived from glycolysis and pyruvate oxidation for carbohydrates and from beta oxidation of fatty acids. The two-carbon acetyl group in acetyl-CoA is transferred to the four-carbon compound of oxaloacetate to form the six-carbon compound of citrate. In a series of reactions two carbons in citrate are oxidized to CO2 and the reaction pathway supplies NADH for use in the oxidative phosphorylation and other metabolic processes. The pathway also supplies important precursor metabolites including 2-oxoglutarate. At the end of the cycle the remaining four-carbon part is transformed back to oxaloacetate. According to the genome sequence data, many organisms seem to lack genes for the full cycle, but contain genes for specific segments.

## Citrate cycle (TCA cycle, Krebs cycle) (module M00009, complete in this genome)
1. Acetyl-CoA + Oxaloacetate <=> Citrate. Citrate + CoA <=> Acetyl-CoA + H2O + Oxaloacetate (R00351, EC 2.3.3.1). Catalysed by citrate synthase: Rsph17029_0704.
2. Citrate <=> Isocitrate. Citrate <=> cis-Aconitate + H2O (R01325, EC 4.2.1.3). Catalysed by aconitate hydratase: Rsph17029_0452. Then: Isocitrate <=> cis-Aconitate + H2O (R01900, EC 4.2.1.3). Catalysed by aconitate hydratase: Rsph17029_0452. Alternatively: Citrate <=> Isocitrate (R01324, EC 4.2.1.3). Catalysed by aconitate hydratase: Rsph17029_0452.
3. Isocitrate => 2-Oxoglutarate. Isocitrate + NADP+ <=> Oxalosuccinate + NADPH + H+ (R01899, EC 1.1.1.42). Catalysed by isocitrate dehydrogenase: Rsph17029_0210, Rsph17029_2099. Then: Oxalosuccinate <=> 2-Oxoglutarate + CO2 (R00268, EC 1.1.1.42). Catalysed by isocitrate dehydrogenase: Rsph17029_0210, Rsph17029_2099. Alternatively: Isocitrate + NADP+ <=> 2-Oxoglutarate + CO2 + NADPH + H+ (R00267, EC 1.1.1.42). Catalysed by isocitrate dehydrogenase: Rsph17029_0210, Rsph17029_2099.
4. 2-Oxoglutarate + Enzyme N6-(lipoyl)lysine => [Dihydrolipoyllysine-residue succinyltransferase] S-succinyldihydrolipoyllysine. 2-Oxoglutarate + Thiamin diphosphate <=> 3-Carboxy-1-hydroxypropyl-ThPP + CO2 (R00621, EC 1.2.4.2). Catalysed by 2-oxoglutarate dehydrogenase E1 component: Rsph17029_2625. Then: 3-Carboxy-1-hydroxypropyl-ThPP + Enzyme N6-(lipoyl)lysine <=> [Dihydrolipoyllysine-residue succinyltransferase] S-succinyldihydrolipoyllysine + Thiamin diphosphate (R03316, EC 1.2.4.2). Catalysed by 2-oxoglutarate dehydrogenase E1 component: Rsph17029_2625. Alternatively: 2-Oxoglutarate + Enzyme N6-(lipoyl)lysine <=> [Dihydrolipoyllysine-residue succinyltransferase] S-succinyldihydrolipoyllysine + CO2 (R01700, EC 1.2.4.2). Catalysed by 2-oxoglutarate dehydrogenase E1 component: Rsph17029_2625.
5. [Dihydrolipoyllysine-residue succinyltransferase] S-succinyldihydrolipoyllysine <=> Succinyl-CoA + Enzyme N6-(dihydrolipoyl)lysine. Succinyl-CoA + Enzyme N6-(dihydrolipoyl)lysine <=> CoA + [Dihydrolipoyllysine-residue succinyltransferase] S-succinyldihydrolipoyllysine (R02570, EC 2.3.1.61). Catalysed by 2-oxoglutarate dehydrogenase E2 component (dihydrolipoamide succinyltransferase): Rsph17029_2624.
6. Enzyme N6-(dihydrolipoyl)lysine <=> Enzyme N6-(lipoyl)lysine. Enzyme N6-(dihydrolipoyl)lysine + NAD+ <=> Enzyme N6-(lipoyl)lysine + NADH + H+ (R07618, EC 1.8.1.4). Catalysed by dihydrolipoyl dehydrogenase: Rsph17029_1614, Rsph17029_2622.
7. Succinyl-CoA <=> Succinate. ATP + Succinate + CoA <=> ADP + Orthophosphate + Succinyl-CoA (R00405, EC 6.2.1.5). Catalysed by succinyl-CoA synthetase alpha subunit: Rsph17029_2626; succinyl-CoA synthetase beta subunit: Rsph17029_2627. Alternatively: Succinyl-CoA + Acetate <=> Acetyl-CoA + Succinate (R10343, EC 2.8.3.18). Catalysed by succinyl-CoA:acetate CoA-transferase: Rsph17029_1658.
8. Succinate <=> Fumarate. Quinone + Succinate <=> Hydroquinone + Fumarate (R02164, EC 1.3.5.1). Catalysed by succinate dehydrogenase flavoprotein subunit: Rsph17029_2636; succinate dehydrogenase iron-sulfur subunit: Rsph17029_2639; succinate dehydrogenase cytochrome b subunit: Rsph17029_2634; succinate dehydrogenase membrane anchor subunit: Rsph17029_2635; succinate dehydrogenase flavoprotein subunit: Rsph17029_3884; succinate dehydrogenase iron-sulfur subunit: Rsph17029_3887; succinate dehydrogenase subunit C: Rsph17029_3886; succinate dehydrogenase subunit D: Rsph17029_3885.
9. Fumarate <=> (S)-Malate. (S)-Malate <=> Fumarate + H2O (R01082, EC 4.2.1.2). Catalysed by fumarate hydratase, class II: Rsph17029_0812.
10. (S)-Malate <=> Oxaloacetate. (S)-Malate + NAD+ <=> Oxaloacetate + NADH + H+ (R00342, EC 1.1.1.37). Catalysed by malate dehydrogenase: Rsph17029_2628.

## Pyruvate oxidation, pyruvate => acetyl-CoA (module M00307, complete in this genome)
1. Pyruvate + Thiamin diphosphate => 2-(alpha-Hydroxyethyl)thiamine diphosphate. Pyruvate + Thiamin diphosphate <=> 2-(alpha-Hydroxyethyl)thiamine diphosphate + CO2 (R00014, EC 1.2.4.1). Catalysed by pyruvate dehydrogenase E1 component subunit alpha: Rsph17029_1149; pyruvate dehydrogenase E1 component subunit beta: Rsph17029_1148.
2. 2-(alpha-Hydroxyethyl)thiamine diphosphate + Enzyme N6-(lipoyl)lysine <=> [Dihydrolipoyllysine-residue acetyltransferase] S-acetyldihydrolipoyllysine + Thiamin diphosphate (R03270, EC 1.2.4.1). Catalysed by pyruvate dehydrogenase E1 component subunit alpha: Rsph17029_1149; pyruvate dehydrogenase E1 component subunit beta: Rsph17029_1148.
3. [Dihydrolipoyllysine-residue acetyltransferase] S-acetyldihydrolipoyllysine <=> Acetyl-CoA + Enzyme N6-(dihydrolipoyl)lysine. Acetyl-CoA + Enzyme N6-(dihydrolipoyl)lysine <=> CoA + [Dihydrolipoyllysine-residue acetyltransferase] S-acetyldihydrolipoyllysine (R02569, EC 2.3.1.12). Catalysed by pyruvate dehydrogenase E2 component (dihydrolipoyllysine-residue acetyltransferase): Rsph17029_1147.
- Alternative to steps 1-3: Pyruvate => Acetyl-CoA. Pyruvate + CoA + NAD+ <=> Acetyl-CoA + CO2 + NADH + H+ (R00209, EC 1.2.1.104). Catalysed by pyruvate dehydrogenase E1 component subunit alpha: Rsph17029_1149; pyruvate dehydrogenase E1 component subunit beta: Rsph17029_1148; dihydrolipoyl dehydrogenase: Rsph17029_1614, Rsph17029_2622; pyruvate dehydrogenase E2 component (dihydrolipoyllysine-residue acetyltransferase): Rsph17029_1147.
4. Enzyme N6-(dihydrolipoyl)lysine <=> Enzyme N6-(lipoyl)lysine. Reaction R07618 (Rsph17029_1614, Rsph17029_2622), as in step 6 of module M00009.

## Further reactions
- Oxaloacetate => Phosphoenolpyruvate. ATP + Oxaloacetate <=> ADP + Phosphoenolpyruvate + CO2 (R00341, EC 4.1.1.49). Catalysed by phosphoenolpyruvate carboxykinase (ATP): Rsph17029_0313.
- Pyruvate => Oxaloacetate. ATP + Pyruvate + HCO3- <=> ADP + Orthophosphate + Oxaloacetate (R00344, EC 6.4.1.1). Catalysed by pyruvate carboxylase: Rsph17029_0765.

## Compounds on the reference map, across all species
Pyruvate; Acetyl-CoA; 2-Oxoglutarate; Oxaloacetate; Succinate; Thiamin diphosphate; Phosphoenolpyruvate; Succinyl-CoA; Fumarate; (S)-Malate; Citrate; Isocitrate; cis-Aconitate; 2-(alpha-Hydroxyethyl)thiamine diphosphate; Oxalosuccinate; 3-Carboxy-1-hydroxypropyl-ThPP; Enzyme N6-(lipoyl)lysine; Enzyme N6-(dihydrolipoyl)lysine; [Dihydrolipoyllysine-residue succinyltransferase] S-succinyldihydrolipoyllysine; [Dihydrolipoyllysine-residue acetyltransferase] S-acetyldihydrolipoyllysine

## Modules complete in this genome
- Citrate cycle, first carbon oxidation, oxaloacetate => 2-oxoglutarate (M00010)
- Citrate cycle, second carbon oxidation, 2-oxoglutarate => oxaloacetate (M00011)
- Gluconeogenesis, oxaloacetate => fructose-6P (M00003)
- Citrate cycle (TCA cycle, Krebs cycle) (M00009)
- Pyruvate oxidation, pyruvate => acetyl-CoA (M00307)

## Related pathways
- Glycolysis / Gluconeogenesis; Ascorbate and aldarate metabolism; Fatty acid biosynthesis; Fatty acid degradation; Oxidative phosphorylation; Arginine biosynthesis; Alanine, aspartate and glutamate metabolism; Valine, leucine and isoleucine degradation; Tyrosine metabolism; D-Amino acid metabolism; Glyoxylate and dicarboxylate metabolism
